Pantoea.dispersa_24_model (LanCong07/maize): Folate Metabolism
Organism: Pantoea dispersa
3 reactions and 1 gene.
The model file names no subsystems; reactions are grouped by the subsystem or pathway that their identifiers have in BiGG, VMH, KEGG or MetaCyc, so a group may be only a fragment of its pathway.

1. Formate-tetrahydrofolate ligase (FTHFLi), EC 6.3.4.3
   ATP + Formate + 5,6,7,8-Tetrahydrofolate -> 10-Formyltetrahydrofolate + ADP + Phosphate  (cytosol)

2. Glycine Cleavage System (GLYCL), EC 1.4.4.2, 1.8.1.4, 2.1.2.10
   Glycine + NAD+ + 5,6,7,8-Tetrahydrofolate -> CO2 + 5,10-Methylenetetrahydrofolate + NADH + Ammonium  (cytosol)
   Genes: bin2_fa_8

3. 5,10-methylenetetrahydrofolate reductase (NADH) (MTHFR2), EC 1.5.1.20
   2 H+ + 5,10-Methylenetetrahydrofolate + NADH -> 5-Methyltetrahydrofolate + NAD+  (cytosol)